A KEGG organism pathway
Organism: Burkholderia cepacia GG4 (Prokaryotes > Bacteria > Betaproteobacteria > Burkholderia)
Projected from a reference pathway through KEGG orthologs, so not all of it need apply to this organism.

Reaction sequence 1:
1. L-Aspartate => Iminoaspartate. L-Aspartate + Oxygen <=> Iminoaspartate + Hydrogen peroxide (R00481, EC 1.4.3.16). Catalysed by L-aspartate oxidase: GEM_0926. Alternatively: L-Aspartate + NAD+ <=> Iminoaspartate + NADH + H+ (R07410, EC 1.4.1.21). Catalysed by aspartate dehydrogenase: GEM_3772. Alternatively: L-Aspartate + NADP+ <=> Iminoaspartate + NADPH + H+ (R07407, EC 1.4.1.21). Catalysed by aspartate dehydrogenase: GEM_3772.
2. Iminoaspartate => Quinolinate. Quinolinate + 2 H2O + Orthophosphate <=> Iminoaspartate + Glycerone phosphate (R04292, EC 2.5.1.72). Catalysed by quinolinate synthase: GEM_0924.
3. Quinolinate => Nicotinate D-ribonucleotide. Nicotinate D-ribonucleotide + Diphosphate + CO2 <=> Quinolinate + 5-Phospho-alpha-D-ribose 1-diphosphate (R03348, EC 2.4.2.19). Catalysed by nicotinate-nucleotide pyrophosphorylase (carboxylating): GEM_0925.
4. Nicotinate D-ribonucleotide <=> Deamino-NAD+. ATP + Nicotinate D-ribonucleotide <=> Diphosphate + Deamino-NAD+ (R03005, EC 2.7.7.1, 2.7.7.18). Catalysed by nicotinate-nucleotide adenylyltransferase: GEM_1113; bifunctional NMN adenylyltransferase/nudix hydrolase: GEM_3577.
5. Deamino-NAD+ => NAD+. ATP + Deamino-NAD+ + Ammonia <=> AMP + Diphosphate + NAD+ (R00189, EC 6.3.1.5). Catalysed by NAD+ synthase: GEM_3202. Alternatively: ATP + Deamino-NAD+ + L-Glutamine + H2O <=> AMP + Diphosphate + NAD+ + L-Glutamate (R00257, EC 6.3.5.1). Catalysed by NAD+ synthase (glutamine-hydrolysing): GEM_1016.

Further reactions:
  Maleic acid <=> Fumarate (R01087, EC 5.2.1.1). Catalysed by maleate isomerase: GEM_5631.
  Succinate semialdehyde => Succinate. Succinate semialdehyde + NAD+ + H2O <=> Succinate + NADH + H+ (R00713, EC 1.2.1.16). Catalysed by succinate-semialdehyde dehydrogenase / glutarate-semialdehyde dehydrogenase: GEM_4220, GEM_5846.
  Succinate semialdehyde => Succinate. Succinate semialdehyde + NADP+ + H2O <=> Succinate + NADPH + H+ (R00714, EC 1.2.1.16, 1.2.1.79). Catalysed by succinate-semialdehyde dehydrogenase / glutarate-semialdehyde dehydrogenase: GEM_4220, GEM_5846.
  Nicotinate D-ribonucleotide <=> Nicotinate. Nicotinate D-ribonucleotide + Diphosphate + ADP + Orthophosphate <=> Nicotinate + 5-Phospho-alpha-D-ribose 1-diphosphate + ATP + H2O + H+ (R01724, EC 6.3.4.21). Catalysed by nicotinate phosphoribosyltransferase: GEM_2418.
  Nicotinate D-ribonucleotide => Nicotinate D-ribonucleoside. Nicotinate D-ribonucleotide + H2O <=> Nicotinate D-ribonucleoside + Orthophosphate (R03346, EC 3.1.3.5). Catalysed by 5'/3'-nucleotidase: GEM_1603, GEM_5369.
  Nicotinamide => Nicotinate. Nicotinamide + H2O <=> Nicotinate + Ammonia (R01268, EC 3.5.1.19). Catalysed by nicotinamidase/pyrazinamidase: GEM_1522.
  Nicotinamide D-ribonucleotide <=> NAD+. ATP + Nicotinamide D-ribonucleotide <=> Diphosphate + NAD+ (R00137, EC 2.7.7.1, 2.7.7.18). Catalysed by nicotinate-nucleotide adenylyltransferase: GEM_1113; bifunctional NMN adenylyltransferase/nudix hydrolase: GEM_3577.
  NAD+ => NADP+. ATP + NAD+ <=> ADP + NADP+ (R00104, EC 2.7.1.23). Catalysed by NAD+ kinase: GEM_2780.
  Nicotinamide D-ribonucleotide <=> Nicotinamide. Nicotinamide D-ribonucleotide + Diphosphate <=> Nicotinamide + 5-Phospho-alpha-D-ribose 1-diphosphate (R01271, EC 2.4.2.12). Catalysed by nicotinamide phosphoribosyltransferase: GEM_3578.
  Nicotinamide D-ribonucleotide => Nicotinate D-ribonucleotide. Nicotinamide D-ribonucleotide + H2O <=> Nicotinate D-ribonucleotide + Ammonia (R02322, EC 3.5.1.42). Catalysed by nicotinamide-nucleotide amidase: GEM_2894.
  Nicotinamide D-ribonucleotide => Nicotinamide-beta-riboside. Nicotinamide D-ribonucleotide + H2O <=> Nicotinamide-beta-riboside + Orthophosphate (R02323, EC 3.1.3.5). Catalysed by 5'/3'-nucleotidase: GEM_1603, GEM_5369.

This pathway is Nicotinate and nicotinamide metabolism - Burkholderia cepacia GG4.
KEGG pathway bct00760
Class: Metabolism > Metabolism of cofactors and vitamins

Modules complete in this genome:
  NAD biosynthesis, aspartate => quinolinate => NAD (M00115)
